1382923.3 (emmamglass/PATHGENN): Ubiquinone and other terpenoid-quinone biosynthesis
Organism: Helicobacter pylori oki154
18 reactions and 12 genes.
The model file names no subsystems; reactions are grouped by the subsystem or pathway that their identifiers have in BiGG, VMH, KEGG or MetaCyc, so a group may be only a fragment of its pathway.
The model names genes by KEGG entries, such as csc:Csac_2481. These are probably homologs, not this organism's own genes.

1. R08774 (rxn15783_c), EC 2.1.1.201
   S-Adenosyl-L-methionine + 2-Polyprenyl-6-methoxy-1,4-benzoquinone ⇌ 2-Polyprenyl-3-methyl-6-methoxy-1,4-benzoquinone + S-Adenosyl-homocysteine + H+  (cytosol)
   Genes: csc:Csac_2481 or hcn:HPB14_07135

2. S-Adenosyl-L-Methione:Demethylmenaquinone Methyltransferase (rxn06831_c), EC 2.1.1.163
   2dmmq7 + S-Adenosyl-L-methionine ⇌ mql7 + S-Adenosyl-homocysteine + H+  (cytosol)
   Genes: csc:Csac_2481 or hcn:HPB14_07135

3. S-adenosyl-L-methione:demethylmenaquinol methyltransferase (rxn16584_c), EC 2.1.1.163
   Demethylmenaquinol + S-Adenosyl-L-methionine ⇌ Menaquinol + S-Adenosyl-homocysteine + H+  (cytosol)
   Genes: csc:Csac_2481 or hcn:HPB14_07135

4. R05614 (rxn32357_c), EC 2.1.1.64
   2-Octaprenyl-3-methyl-5-hydroxy-6-methoxy-1,4-benzoquinone + S-Adenosyl-L-methionine ⇌ Ubiquinone-8 + S-Adenosyl-homocysteine + 3 H+  (cytosol)
   Genes: tig:THII_0670

5. S-Adenosyl-L-Methionine:3-(All-Trans-Octaprenyl)Benzene-1,2-Diol 2-O-Methyltransferase (rxn03395_c), EC 2.1.1.222
   2-Octaprenyl-6-hydroxyphenol + S-Adenosyl-L-methionine ⇌ 2-Octaprenyl-6-methoxyphenol + S-Adenosyl-homocysteine + H+  (cytosol)
   Genes: tig:THII_0670

6. S-Adenosyl-L-Methionine:3-Polyprenylcatechol 1-O-Methyltransferase; (rxn33220_c), EC 2.1.1.-, 2.1.1.222
   3-Polyprenylcatechol + S-Adenosyl-L-methionine ⇌ 2-Polyprenyl-6-methoxyphenol + S-Adenosyl-homocysteine + H+  (cytosol)
   Genes: tig:THII_0670

7. R08781 (rxn15785_c), EC 2.1.1.114, 2.1.1.64
   2-Polyprenyl-3-methyl-5-hydroxy-6-methoxy-1,4-benzoquinone + S-Adenosyl-L-methionine ⇌ S-Adenosyl-homocysteine + Q  (cytosol)
   Genes: tig:THII_0670

8. Nadh:Menaquinone Oxidoreductase (rxn11156_c), EC 1.6.5.2
   NADH + H+ + mql7 ⇌ NAD + Menaquinol  (cytosol)
   Genes: nfl:COO91_09406

9. rxn03397_c, EC 2.1.1.201
   2-Octaprenyl-6-methoxy-1,4-benzoquinone + S-Adenosyl-L-methionine → 2-Octaprenyl-3-methyl-6-methoxy-1,4-benzoquinone + S-Adenosyl-homocysteine + H+  (cytosol)
   Genes: csc:Csac_2481 or hcn:HPB14_07135

10. rxn04674 (rxn04674_c), EC 2.1.1.163
   Demethylphylloquinone + S-Adenosyl-L-methionine → Vitamin K1 + S-Adenosyl-homocysteine + H+  (cytosol)
   Genes: csc:Csac_2481 or hcn:HPB14_07135

11. R08588 (rxn15754_c), EC 1.21.-.-
   Dehypoxanthine futalosine → Cyclic de-hypoxanthine futalosine + 2 H+  (cytosol)
   Genes: hpye:HPOKI154_03355 or saf:SULAZ_1656

12. 4-hydroxy-3-polyprenylbenzoate carboxy-lyase (rxn33766_c), EC 4.1.1.-
   2-Polyprenylphenol + CO2 ⇌ H+ + 4-Hydroxy-3-polyprenylbenzoate  (cytosol)
   Genes: hpye:HPOKI154_07385 or hpye:HPOKI154_05255

13. Polyisopentenylpyrolinate:4-hydroxybenzoate nonaprenyltransferase (rxn11643_c), EC 2.5.1.-, 2.5.1.39
   Polyprenyl diphosphate + 4-Hydroxybenzoate ⇌ 4-Hydroxy-3-polyprenylbenzoate + PPi + H+  (cytosol)
   Genes: hpye:HPOKI154_06880

14. RXN-2562 (rxn23800_c), EC 2.1.1.95
   delta-Tocopherol + S-Adenosyl-L-methionine → beta-Tocopherol + S-Adenosyl-homocysteine + H+  (cytosol)
   Genes: moc:BB934_00915

15. S-adenosyl-L-methionine:gamma-tocopherol 5-O-methyltransferase (rxn27334_c), EC 2.1.1.95
   gamma-Tocopherol + S-Adenosyl-L-methionine → Vitamin E + S-Adenosyl-homocysteine + H+  (cytosol)
   Genes: moc:BB934_00915

16. Tyrosine Transaminase (rxn37937_c), EC 2.6.1.1, 2.6.1.5, 2.6.1.57
   L-Tyrosine + 2-Oxoglutarate ⇌ L-Glutamate + p-hydroxyphenylpyruvate  (cytosol)
   Genes: hpye:HPOKI154_03425

17. 4-Hydroxybenzoyl-CoA hydrolase (rxn00965_c), EC 3.1.2.23
   4-Hydroxybenzoyl-CoA + H2O → CoA + H+ + 4-Hydroxybenzoate  (cytosol)
   Genes: ebh:BSEPE_1076

18. All-Trans-Octaprenyl-Diphosphate:4-Hydroxybenzoate 3-Octaprenyltransferase (rxn03893_c), EC 2.5.1.-, 2.5.1.39
   4-Hydroxybenzoate + Farnesylfarnesylgeraniol → 3-Octaprenyl-4-hydroxybenzoate + PPi + H+  (cytosol)
   Genes: hpye:HPOKI154_06880

Genes: csc:Csac_2481, hcn:HPB14_07135, hpye:HPOKI154_06880, hpye:HPOKI154_03355, saf:SULAZ_1656, nfl:COO91_09406, tig:THII_0670, hpye:HPOKI154_07385, hpye:HPOKI154_05255, moc:BB934_00915, hpye:HPOKI154_03425, ebh:BSEPE_1076